TRANSPORT, MITOCHONDRIAL in an organism or community that the file does not name (part 1 of 2)
Subsystem of reduced_model_S29 (LewisLabUCSD/iCHO3K), a genome-scale metabolic model of an organism or community that the file does not name. It holds 269 reactions and 61 genes.

1. transport of 3aib D into mitochondria (3AIB_Dtm)
   d-3-amino-isobutanoate [cytosol] ⇌ d-3-amino-isobutanoate [mitochondrion]

2. 4-methyl-2-oxopentanoate mitochondrial transport via proton symport (4MOPt2im)
   H+ [cytosol] + 4-methyl-2-oxopentanoate [cytosol] ⇌ H+ [mitochondrion] + 4-methyl-2-oxopentanoate [mitochondrion]

3. Transport of 5, 8, 11, 14, 17-Eicosapentenoic Acid, Mitochondrial (5EIPENCtm)
   H+ [cytosol] + 5,8,11,14,17-eicosapentenoic acid [mitochondrion] → H+ [mitochondrion] + 5,8,11,14,17-eicosapentenoic acid [cytosol]
   Genes: Ucp1

4. Acetoacetate mitochondrial transport via H+ symport (ACACt2m)
   H+ [cytosol] + acetoacetate [cytosol] ⇌ H+ [mitochondrion] + acetoacetate [mitochondrion]
   Genes: Slc16a1

5. acetaldehyde mitochondrial diffusion (ACALDtm)
   acetaldehyde [mitochondrion] ⇌ acetaldehyde [cytosol]

6. acetone mitochondrial transport via proton symport (ACETONEt2m)
   H+ [cytosol] + Acetone [cytosol] ⇌ H+ [mitochondrion] + Acetone [mitochondrion]
   Genes: Slc16a1

7. O-acetylcarnintine transport into mitochondria via diffusion (ACRNtm)
   o acetylcarnitine c9h17no4 [cytosol] → o acetylcarnitine c9h17no4 [mitochondrion]
   Genes: Slc25a20

8. Mitochondrial Carrier (Mc) Tcdb:2.A.29.8.3 (r2433)
   o acetylcarnitine c9h17no4 [cytosol] + l-carnitine [mitochondrion] ⇌ o acetylcarnitine c9h17no4 [mitochondrion] + l-carnitine [cytosol]
   Genes: Slc25a20

9. HMR 2603 (HMR_2603)
   l-carnitine [cytosol] + Lauroylcarnitine [mitochondrion] ⇌ l-carnitine [mitochondrion] + Lauroylcarnitine [cytosol]
   Genes: Slc25a20

10. L-carnitine transport out of mitochondria via diffusion (CRNtim)
   l-carnitine [mitochondrion] → l-carnitine [cytosol]
   Genes: Slc25a20

11. HMR_2606
   l-carnitine [cytosol] + tridecanoylcarnitine [mitochondrion] ⇌ l-carnitine [mitochondrion] + tridecanoylcarnitine [cytosol]
   Genes: Slc25a20

12. Carnitine O-Acetyltransferase (HMR_2604)
   CoA + Lauroylcarnitine ⇌ l-carnitine + dodecanoyl-coa (n-c12:0coa)  (mitochondrion)
   Genes: Crat or Cpt2

13. Carnitine O-Acetyltransferase (HMR_2607)
   CoA + tridecanoylcarnitine ⇌ l-carnitine + tridecanoyl coenzyme a  (mitochondrion)
   Genes: Crat or Cpt2

14. HMR 2609 (HMR_2609)
   l-carnitine [cytosol] + tetradecanoylcarnitine [mitochondrion] ⇌ l-carnitine [mitochondrion] + tetradecanoylcarnitine [cytosol]
   Genes: Slc25a20

15. Carnitine O-Acetyltransferase (HMR_2613)
   2 H+ + l-carnitine + 9e-tetradecenoyl coenzyme a ⇌ CoA + tetradecanoylcarnitine  (mitochondrion)
   Genes: Crat or Cpt2

16. HMR_2616
   l-carnitine [cytosol] + tetradecenoylcarnitine(7) [mitochondrion] ⇌ l-carnitine [mitochondrion] + tetradecenoylcarnitine(7) [cytosol]
   Genes: Slc25a20

17. Carnitine O-Acetyltransferase (HMR_2618)
   l-carnitine + cis-7-tetradecenoyl-CoA ⇌ CoA + tetradecenoylcarnitine(7)  (mitochondrion)
   Genes: Crat or Cpt2

18. HMR 2621 (HMR_2621)
   l-carnitine [cytosol] + tetradecenoylcarnitine(9) [mitochondrion] ⇌ l-carnitine [mitochondrion] + tetradecenoylcarnitine(9) [cytosol]
   Genes: Slc25a20

19. Carnitine O-Acetyltransferase (HMR_2622)
   l-carnitine + (5Z)-tetradecenoyl-CoA(4-) ⇌ CoA + tetradecenoylcarnitine(9)  (mitochondrion)
   Genes: Crat or Cpt2

20. HMR 2624 (HMR_2624)
   l-carnitine [cytosol] + pendtadenoyl carnitine [mitochondrion] ⇌ l-carnitine [mitochondrion] + pendtadenoyl carnitine [cytosol]
   Genes: Slc25a20

21. HMR 2634 (HMR_2634)
   l-carnitine [cytosol] + trans-hexadec-2-enoyl carnitine [mitochondrion] ⇌ l-carnitine [mitochondrion] + trans-hexadec-2-enoyl carnitine [cytosol]
   Genes: Slc25a20

22. Carnitine O-Acetyltransferase (HMR_2635)
   l-carnitine + 7z-hexadecenoyl coenzyme a ⇌ CoA + trans-hexadec-2-enoyl carnitine  (mitochondrion)
   Genes: Crat or Cpt2

23. HMR 2644 (HMR_2644)
   l-carnitine [cytosol] + heptadecanoyl carnitine [mitochondrion] ⇌ l-carnitine [mitochondrion] + heptadecanoyl carnitine [cytosol]
   Genes: Slc25a20

24. HMR_2655
   l-carnitine [cytosol] + stearoylcarnitine [mitochondrion] ⇌ l-carnitine [mitochondrion] + stearoylcarnitine [cytosol]
   Genes: Slc25a20

25. Carnitine O-Acetyltransferase (HMR_2659)
   l-carnitine + 13z-octadecenoyl coenzyme a ⇌ CoA + octadecenoyl carnitine  (mitochondrion)
   Genes: Crat or Cpt2

26. Mitochondrial Carrier (Mc) Tcdb:2.A.29.8.3 (r2436)
   l-carnitine [mitochondrion] + octadecenoyl carnitine [cytosol] ⇌ l-carnitine [cytosol] + octadecenoyl carnitine [mitochondrion]
   Genes: Slc25a20

27. HMR 2661 (HMR_2661)
   l-carnitine [cytosol] + Vaccenyl carnitine [mitochondrion] ⇌ l-carnitine [mitochondrion] + Vaccenyl carnitine [cytosol]
   Genes: Slc25a20

28. Carnitine O-Acetyltransferase (HMR_2662)
   CoA + Vaccenyl carnitine ⇌ l-carnitine + cis-vaccenoyl CoA  (mitochondrion)
   Genes: Crat or Cpt2

29. HMR 2667 (HMR_2667)
   l-carnitine [mitochondrion] + elaidic carnitine [cytosol] ⇌ l-carnitine [cytosol] + elaidic carnitine [mitochondrion]
   Genes: Slc25a20

30. HMR 2670 (HMR_2670)
   l-carnitine [cytosol] + octadecenoylcarnitine(11) [mitochondrion] ⇌ l-carnitine [mitochondrion] + octadecenoylcarnitine(11) [cytosol]
   Genes: Slc25a20

31. Carnitine O-Acetyltransferase (HMR_2668)
   l-carnitine + 9e-octadecenoic acid ⇌ CoA + elaidic carnitine  (mitochondrion)
   Genes: Crat or Cpt2

32. Carnitine O-Acetyltransferase (HMR_2671)
   l-carnitine + (7Z)-octadecenoyl-CoA ⇌ CoA + octadecenoylcarnitine(11)  (mitochondrion)
   Genes: Crat or Cpt2

33. HMR 2673 (HMR_2673)
   l-carnitine [mitochondrion] + linoelaidyl carnitine [cytosol] ⇌ l-carnitine [cytosol] + linoelaidyl carnitine [mitochondrion]
   Genes: Slc25a20

34. HMR 2676 (HMR_2676)
   l-carnitine [cytosol] + nonadecanoylcarnitine [mitochondrion] ⇌ l-carnitine [mitochondrion] + nonadecanoylcarnitine [cytosol]
   Genes: Slc25a20

35. Carnitine O-Acetyltransferase (HMR_2677)
   CoA + nonadecanoylcarnitine ⇌ l-carnitine + nonadecanoyl coenzyme a  (mitochondrion)
   Genes: Crat or Cpt2

36. HMR 2679 (HMR_2679)
   l-carnitine [cytosol] + arachidyl carnitine [mitochondrion] ⇌ l-carnitine [mitochondrion] + arachidyl carnitine [cytosol]
   Genes: Slc25a20

37. HMR 2682 (HMR_2682)
   l-carnitine [cytosol] + eicosenoylcarnitine(7) [mitochondrion] ⇌ l-carnitine [mitochondrion] + eicosenoylcarnitine(7) [cytosol]
   Genes: Slc25a20

38. Carnitine O-Acetyltransferase (HMR_2683)
   l-carnitine + 13z-eicosenoyl coenzyme a ⇌ CoA + eicosenoylcarnitine(7)  (mitochondrion)
   Genes: Crat or Cpt2

39. HMR 2685 (HMR_2685)
   l-carnitine [cytosol] + eicosenoylcarnitine(9) [mitochondrion] ⇌ l-carnitine [mitochondrion] + eicosenoylcarnitine(9) [cytosol]
   Genes: Slc25a20

40. Carnitine O-Acetyltransferase (HMR_2686)
   l-carnitine + 11z-eicosenoyl coenzyme a ⇌ CoA + eicosenoylcarnitine(9)  (mitochondrion)
   Genes: Crat or Cpt2

41. HMR 2688 (HMR_2688)
   l-carnitine [cytosol] + eicosenoylcarnitine(11) [mitochondrion] ⇌ l-carnitine [mitochondrion] + eicosenoylcarnitine(11) [cytosol]
   Genes: Slc25a20

42. Carnitine O-Acetyltransferase (HMR_2689)
   l-carnitine + 9z-eicosenoyl coenzyme a ⇌ CoA + eicosenoylcarnitine(11)  (mitochondrion)
   Genes: Crat or Cpt2

43. HMR 2691 (HMR_2691)
   l-carnitine [mitochondrion] + 8z,11z-eicosadienoylcarnitine [cytosol] ⇌ l-carnitine [cytosol] + 8z,11z-eicosadienoylcarnitine [mitochondrion]
   Genes: Slc25a20

44. Carnitine O-Acetyltransferase (HMR_2692)
   l-carnitine + 8z,11z-eicosadienoyl coenzyme a ⇌ CoA + 8z,11z-eicosadienoylcarnitine  (mitochondrion)
   Genes: Crat or Cpt2

45. HMR 2695 (HMR_2695)
   l-carnitine [mitochondrion] + 5z,8z,11z-eicosatrienoylcarnitine [cytosol] ⇌ l-carnitine [cytosol] + 5z,8z,11z-eicosatrienoylcarnitine [mitochondrion]
   Genes: Slc25a20

46. Carnitine O-Acetyltransferase (HMR_2697)
   l-carnitine + 5z,8z,11z-eicosatrienoyl coenzyme a ⇌ CoA + 5z,8z,11z-eicosatrienoylcarnitine  (mitochondrion)
   Genes: Crat or Cpt2

47. HMR 2700 (HMR_2700)
   l-carnitine [cytosol] + heneicosanoylcarnitine [mitochondrion] ⇌ l-carnitine [mitochondrion] + heneicosanoylcarnitine [cytosol]
   Genes: Slc25a20

48. Carnitine O-Acetyltransferase (HMR_2701)
   CoA + heneicosanoylcarnitine ⇌ l-carnitine + heneicosanoyl coenzyme a  (mitochondrion)
   Genes: Crat or Cpt2

49. HMR 2703 (HMR_2703)
   l-carnitine [cytosol] + docosanoylcarnitine [mitochondrion] ⇌ l-carnitine [mitochondrion] + docosanoylcarnitine [cytosol]
   Genes: Slc25a20

50. Carnitine O-Acetyltransferase (HMR_2704)
   CoA + docosanoylcarnitine ⇌ l-carnitine + docosanoyl coenzyme a  (mitochondrion)
   Genes: Crat or Cpt2

51. HMR 2706 (HMR_2706)
   l-carnitine [cytosol] + docosenoylcarnitine [mitochondrion] ⇌ l-carnitine [mitochondrion] + docosenoylcarnitine [cytosol]
   Genes: Slc25a20

52. Carnitine O-Acetyltransferase (HMR_2707)
   l-carnitine + Docosenoyl-CoA ⇌ CoA + docosenoylcarnitine  (mitochondrion)
   Genes: Crat or Cpt2

53. HMR 2709 (HMR_2709)
   l-carnitine [cytosol] + docosenoylcarnitine(11) [mitochondrion] ⇌ l-carnitine [mitochondrion] + docosenoylcarnitine(11) [cytosol]
   Genes: Slc25a20

54. Carnitine O-Acetyltransferase (HMR_2710)
   l-carnitine + 11z-docosenoyl coenzyme a ⇌ CoA + docosenoylcarnitine(11)  (mitochondrion)
   Genes: Crat or Cpt2

55. HMR 2712 (HMR_2712)
   l-carnitine [cytosol] + octadecatrienoylcarnitine [mitochondrion] ⇌ l-carnitine [mitochondrion] + octadecatrienoylcarnitine [cytosol]
   Genes: Slc25a20

56. Carnitine O-Acetyltransferase (HMR_2713)
   CoA + octadecatrienoylcarnitine ⇌ l-carnitine + (9Z,12Z,15Z-Octadecatrienoyl) coenzyme A  (mitochondrion)
   Genes: Crat or Cpt2

57. HMR 2715 (HMR_2715)
   l-carnitine [mitochondrion] + stearidonyl carnitine [cytosol] ⇌ l-carnitine [cytosol] + stearidonyl carnitine [mitochondrion]
   Genes: Slc25a20

58. HMR 2718 (HMR_2718)
   l-carnitine [mitochondrion] + eicosatetranoyl carnitine [cytosol] ⇌ l-carnitine [cytosol] + eicosatetranoyl carnitine [mitochondrion]
   Genes: Slc25a20

59. HMR 2722 (HMR_2722)
   l-carnitine [mitochondrion] + O-timnodonyl-L-carnitine [cytosol] ⇌ l-carnitine [cytosol] + O-timnodonyl-L-carnitine [mitochondrion]
   Genes: Slc25a20

60. HMR 2727 (HMR_2727)
   l-carnitine [mitochondrion] + clupanodonyl carnitine [cytosol] ⇌ l-carnitine [cytosol] + clupanodonyl carnitine [mitochondrion]
   Genes: Slc25a20

61. HMR 2731 (HMR_2731)
   l-carnitine [cytosol] + cervonyl carnitine [mitochondrion] ⇌ l-carnitine [mitochondrion] + cervonyl carnitine [cytosol]
   Genes: Slc25a20

62. HMR 2734 (HMR_2734)
   l-carnitine [mitochondrion] + 11z,14z,17z-eicosatrienoylcarnitine [cytosol] ⇌ l-carnitine [cytosol] + 11z,14z,17z-eicosatrienoylcarnitine [mitochondrion]
   Genes: Slc25a20

63. Carnitine O-Acetyltransferase (HMR_2735)
   l-carnitine + 11z,14z,17z-eicosatrienoyl coenzyme a ⇌ CoA + 11z,14z,17z-eicosatrienoylcarnitine  (mitochondrion)
   Genes: Crat or Cpt2

64. HMR 2737 (HMR_2737)
   l-carnitine [mitochondrion] + 13z,16z,19z-docosatrienoylcarnitine [cytosol] ⇌ l-carnitine [cytosol] + 13z,16z,19z-docosatrienoylcarnitine [mitochondrion]
   Genes: Slc25a20

65. Carnitine O-Acetyltransferase (HMR_2738)
   l-carnitine + 13z,16z,19z-docosatrienoyl coenzyme a ⇌ CoA + 13z,16z,19z-docosatrienoylcarnitine  (mitochondrion)
   Genes: Crat or Cpt2

66. HMR 2740 (HMR_2740)
   l-carnitine [mitochondrion] + 10z,13z,16z,19z-docosatetraenoylcarnitine [cytosol] ⇌ l-carnitine [cytosol] + 10z,13z,16z,19z-docosatetraenoylcarnitine [mitochondrion]
   Genes: Slc25a20

67. Carnitine O-Acetyltransferase (HMR_2741)
   l-carnitine + 10z,13z,16z,19z-docosatetraenoyl coenzyme a ⇌ CoA + 10z,13z,16z,19z-docosatetraenoylcarnitine  (mitochondrion)
   Genes: Crat or Cpt2

68. HMR_2744
   l-carnitine [cytosol] + linoleyl carnitine [mitochondrion] ⇌ l-carnitine [mitochondrion] + linoleyl carnitine [cytosol]
   Genes: Slc25a20

69. HMR_2748
   l-carnitine [cytosol] + gamma-linolenyl carnitine [mitochondrion] ⇌ l-carnitine [mitochondrion] + gamma-linolenyl carnitine [cytosol]
   Genes: Slc25a20

70. HMR 2753 (HMR_2753)
   l-carnitine [cytosol] + O-dihomo-gamma-linolenyl-L-carnitine [mitochondrion] ⇌ l-carnitine [mitochondrion] + O-dihomo-gamma-linolenyl-L-carnitine [cytosol]
   Genes: Slc25a20

71. HMR 2757 (HMR_2757)
   l-carnitine [cytosol] + c20:4 carnitine [mitochondrion] ⇌ l-carnitine [mitochondrion] + c20:4 carnitine [cytosol]
   Genes: Slc25a20

72. HMR 2760 (HMR_2760)
   l-carnitine [cytosol] + Docosa-4,7,10,13,16-pentaenoyl carnitine [mitochondrion] ⇌ l-carnitine [mitochondrion] + Docosa-4,7,10,13,16-pentaenoyl carnitine [cytosol]
   Genes: Slc25a20

73. HMR 2764 (HMR_2764)
   l-carnitine [mitochondrion] + Docosa-4,7,10,13,16-pentaenoyl carnitine [cytosol] ⇌ l-carnitine [cytosol] + Docosa-4,7,10,13,16-pentaenoyl carnitine [mitochondrion]
   Genes: Slc25a20

74. HMR 2769 (HMR_2769)
   l-carnitine [cytosol] + 11z,14z-eicosadienoylcarnitine [mitochondrion] ⇌ l-carnitine [mitochondrion] + 11z,14z-eicosadienoylcarnitine [cytosol]
   Genes: Slc25a20

75. Carnitine O-Acetyltransferase (HMR_2770)
   l-carnitine + (11z,14z)-icosadienoyl coenzyme a ⇌ CoA + 11z,14z-eicosadienoylcarnitine  (mitochondrion)
   Genes: Crat or Cpt2

76. HMR 2772 (HMR_2772)
   l-carnitine [mitochondrion] + 13z,16z-docosadienoylcarnitine [cytosol] ⇌ l-carnitine [cytosol] + 13z,16z-docosadienoylcarnitine [mitochondrion]
   Genes: Slc25a20

77. Carnitine O-Acetyltransferase (HMR_2773)
   l-carnitine + 13z,16z-docosadienoyl coenzyme a ⇌ CoA + H+ + 13z,16z-docosadienoylcarnitine  (mitochondrion)
   Genes: Crat or Cpt2

78. HMR 2775 (HMR_2775)
   l-carnitine [mitochondrion] + 10z,13z,16z-docosatrienoylcarnitine [cytosol] ⇌ l-carnitine [cytosol] + 10z,13z,16z-docosatrienoylcarnitine [mitochondrion]
   Genes: Slc25a20

79. Carnitine O-Acetyltransferase (HMR_2776)
   l-carnitine + 10z,13z,16z-docosatrienoyl coenzyme a ⇌ CoA + 10z,13z,16z-docosatrienoylcarnitine  (mitochondrion)
   Genes: Crat or Cpt2

80. Mitochondrial Carrier (Mc) Tcdb:2.A.29.8.3 (r2434)
   l-carnitine [mitochondrion] + octanoyl carnitine [cytosol] ⇌ l-carnitine [cytosol] + octanoyl carnitine [mitochondrion]
   Genes: Slc25a20

81. Mitochondrial Carrier (Mc) Tcdb:2.A.29.8.3 (r2435)
   l-carnitine [mitochondrion] + L-Palmitoylcarnitine [cytosol] ⇌ l-carnitine [cytosol] + L-Palmitoylcarnitine [mitochondrion]
   Genes: Slc25a20

82. Mitochondrial Carrier (Mc) Tcdb:2.A.29.8.3 (r2437)
   l-carnitine [mitochondrion] + propionyl-carnitine [cytosol] ⇌ l-carnitine [cytosol] + propionyl-carnitine [mitochondrion]
   Genes: Slc25a20

83. Mitochondrial Carrier (Mc) Tcdb:2.A.29.8.3 (r2438)
   butyryl carnitine [cytosol] + l-carnitine [mitochondrion] ⇌ l-carnitine [cytosol] + butyryl carnitine [mitochondrion]
   Genes: Slc25a20

84. acetate mitochondrial transport via proton symport (ACt2m)
   H+ [cytosol] + acetate [cytosol] ⇌ H+ [mitochondrion] + acetate [mitochondrion]
   Genes: Slc16a1

85. adenosine facilated transport in mitochondria (ADNtm)
   adenosine [cytosol] ⇌ adenosine [mitochondrion]
   Genes: LOC100754792

86. S-Adenosyl-L-methionine reversible transport, mitochondrial (AMETt2m)
   s-adenosyl-l-methionine [cytosol] + s-adenosyl-l-homocysteine [mitochondrion] ⇌ s-adenosyl-l-homocysteine [cytosol] + s-adenosyl-l-methionine [mitochondrion]
   Genes: Slc25a26

87. L-asparagine transport, mitochondrial (ASNtm)
   l-asparagine [cytosol] → l-asparagine [mitochondrion]

88. BiGGEx08
   nicotinamide [mitochondrion] ⇌ nicotinamide [extracellular space]
   Genes: Abcc4 or Abcc5

89. Butyrate mitochondrial transport via proton symport, reversible (BUTt2m)
   H+ [cytosol] + butyrate (n-c4:0) [cytosol] ⇌ H+ [mitochondrion] + butyrate (n-c4:0) [mitochondrion]
   Genes: Slc16a1

90. Cob(II)alamine transport, mitochondrial (CBL2tm)
   cob ii alamin c62h88con13o14p [cytosol] → cob ii alamin c62h88con13o14p [mitochondrion]
   Genes: Mmaa

91. choline transport via diffusion (cytosol to mitochondria) (CHLtm)
   H+ [mitochondrion] + choline c5h14no [cytosol] ⇌ H+ [cytosol] + choline c5h14no [mitochondrion]
   Genes: Slc44a1

92. cholesterol intracellular transport (CHSTEROLt1)
   chsterol c [lysosome] ⇌ chsterol c [mitochondrion]
   Genes: Stard3

93. cholesterol intracellular transport (CHSTEROLt2)
   chsterol c [endoplasmic reticulum] ⇌ chsterol c [mitochondrion]
   Genes: Stard3

94. cholesterol intracellular transport (CHSTEROLt3)
   chsterol c [cytosol] ⇌ chsterol c [mitochondrion]
   Genes: Stard3

95. CTP diffusion in mitochondrion (CTPtm)
   ctp c9h12n3o14p3 [cytosol] ⇌ ctp c9h12n3o14p3 [mitochondrion]
   Genes: Slc25a36

96. Cyanide transport via diffusion (mitochondrial) (CYANtm)
   hydrogen cyanide [cytosol] ⇌ hydrogen cyanide [mitochondrion]

97. cytidine facilated transport in mitochondria (CYTDtm)
   cytidine [cytosol] ⇌ cytidine [mitochondrion]
   Genes: LOC100754792

98. diacylglycerol mitochondrion transport (DAG_Hstem)
   Diacylglycerol [cytosol] → Diacylglycerol [mitochondrion]
   Genes: LOC100765800 or LOC100766093

99. deoxycytidine facilated transport in mitochondria (DCYTtm)
   deoxycytidine [cytosol] ⇌ deoxycytidine [mitochondrion]
   Genes: LOC100754792

100. lipid, flip-flop intracellular transport (DECDPtm)
   all trans decaprenyl diphosphate [cytosol] ⇌ all trans decaprenyl diphosphate [mitochondrion]

101. deoyguanosine transport in mitochondria (DGSNtm)
   deoxyguanosine [cytosol] ⇌ deoxyguanosine [mitochondrion]

102. D-lactate transport, mitochondrial (D_LACtm)
   H+ [cytosol] + (r)-lactate [cytosol] ⇌ H+ [mitochondrion] + (r)-lactate [mitochondrion]
   Genes: Slc16a1

103. dATP transport via ADP antiport (DNDPt1m)
   adp c10h12n5o10p2 [mitochondrion] + datp c10h12n5o12p3 [cytosol] → adp c10h12n5o10p2 [cytosol] + datp c10h12n5o12p3 [mitochondrion]
   Genes: Slc25a19

104. dATP transport via ATP antiport (DNDPt2m)
   atp c10h12n5o13p3 [mitochondrion] + datp c10h12n5o12p3 [cytosol] → atp c10h12n5o13p3 [cytosol] + datp c10h12n5o12p3 [mitochondrion]
   Genes: Slc25a19

105. dUTP transport via ADP antiport (DNDPt42m)
   adp c10h12n5o10p2 [mitochondrion] + dutp c9h11n2o14p3 [cytosol] → adp c10h12n5o10p2 [cytosol] + dutp c9h11n2o14p3 [mitochondrion]
   Genes: Slc25a19

106. dUTP transport via ATP antiport (DNDPt43m)
   atp c10h12n5o13p3 [mitochondrion] + dutp c9h11n2o14p3 [cytosol] → atp c10h12n5o13p3 [cytosol] + dutp c9h11n2o14p3 [mitochondrion]
   Genes: Slc25a19

107. dTTP transport via ATP antiport (DNDPt44m)
   atp c10h12n5o13p3 [mitochondrion] + dttp c10h13n2o14p3 [cytosol] → atp c10h12n5o13p3 [cytosol] + dttp c10h13n2o14p3 [mitochondrion]
   Genes: Slc25a19

108. dTTP transport via ADP antiport (DNDPt45m)
   adp c10h12n5o10p2 [mitochondrion] + dttp c10h13n2o14p3 [cytosol] → adp c10h12n5o10p2 [cytosol] + dttp c10h13n2o14p3 [mitochondrion]
   Genes: Slc25a19

109. dCTP transport via ADP antiport (DNDPt55m)
   adp c10h12n5o10p2 [mitochondrion] + dctp c9h12n3o13p3 [cytosol] → adp c10h12n5o10p2 [cytosol] + dctp c9h12n3o13p3 [mitochondrion]
   Genes: Slc25a19

110. dCTP transport via ATP antiport (DNDPt56m)
   atp c10h12n5o13p3 [mitochondrion] + dctp c9h12n3o13p3 [cytosol] → atp c10h12n5o13p3 [cytosol] + dctp c9h12n3o13p3 [mitochondrion]
   Genes: Slc25a19

111. dGTP transport via ATP antiport (DNDPt57m)
   atp c10h12n5o13p3 [mitochondrion] + dgtp c10h12n5o13p3 [cytosol] → atp c10h12n5o13p3 [cytosol] + dgtp c10h12n5o13p3 [mitochondrion]
   Genes: Slc25a19

112. dGTP transport via ADP antiport (DNDPt58m)
   adp c10h12n5o10p2 [mitochondrion] + dgtp c10h12n5o13p3 [cytosol] → adp c10h12n5o10p2 [cytosol] + dgtp c10h12n5o13p3 [mitochondrion]
   Genes: Slc25a19

113. iron (II) transport (FE2tm)
   H+ [cytosol] + iron (fe2+) [cytosol] → H+ [mitochondrion] + iron (fe2+) [mitochondrion]
   Genes: Slc25a37 or Slc25a28

114. formate mitochondrial transport (FORt2m)
   formate [mitochondrion] ⇌ formate [cytosol]

115. Fumarate:sulfite antiport, mitochondrial (FUMSO3tm)
   fumarate [cytosol] + sulfite [mitochondrion] ⇌ sulfite [cytosol] + fumarate [mitochondrion]
   Genes: Slc25a10

116. Fumarate:sulfate antiport, mitochondrial (FUMSO4tm)
   fumarate [cytosol] + sulfate [mitochondrion] ⇌ sulfate [cytosol] + fumarate [mitochondrion]
   Genes: Slc25a10

117. fumarate transport, mitochondrial (FUMtm)
   fumarate [cytosol] + phosphate [mitochondrion] ⇌ phosphate [cytosol] + fumarate [mitochondrion]
   Genes: Slc25a10

118. Fumarate:thiosulfate antiport, mitochondrial (FUMTSULtm)
   fumarate [cytosol] + thiosulfate [mitochondrion] ⇌ fumarate [mitochondrion] + thiosulfate [cytosol]
   Genes: Slc25a10

119. Dicarboxylate/tricarboxylate carrier (fum:succ), mitochondrial (r0821)
   fumarate [cytosol] + succinate [mitochondrion] ⇌ succinate [cytosol] + fumarate [mitochondrion]
   Genes: Slc25a10

120. Dicarboxylate/tricarboxylate carrier (fum:mal-L), mitochondrial (r0822)
   fumarate [cytosol] + (s)-malate(2-) [mitochondrion] ⇌ (s)-malate(2-) [cytosol] + fumarate [mitochondrion]
   Genes: Slc25a10

121. alpha-ketoglutarate/malate transporter (AKGMALtm)
   2-oxoglutarate [mitochondrion] + (s)-malate(2-) [cytosol] ⇌ 2-oxoglutarate [cytosol] + (s)-malate(2-) [mitochondrion]
   Genes: Slc25a11 or Slc25a10

122. Transport of Glutarate, Mitochondrial (GLUTAROAT3tm)
   2-oxoglutarate [mitochondrion] + glutarate [cytosol] ⇌ 2-oxoglutarate [cytosol] + glutarate [mitochondrion]
   Genes: Slc22a8

123. Dicarboxylate/tricarboxylate carrier (akg:succ), mitochondrial (r0819)
   2-oxoglutarate [cytosol] + succinate [mitochondrion] ⇌ 2-oxoglutarate [mitochondrion] + succinate [cytosol]
   Genes: Slc25a10

124. Mitochondrial Carrier (MC) TCDB:2.A.29.2.7 (r2419)
   2-oxoglutarate [cytosol] + phosphate [mitochondrion] ⇌ 2-oxoglutarate [mitochondrion] + phosphate [cytosol]
   Genes: Slc25a10

125. succinate transport, mitochondrial (SUCCt2m)
   succinate [cytosol] + phosphate [mitochondrion] ⇌ phosphate [cytosol] + succinate [mitochondrion]
   Genes: Slc25a10

126. Mitochondrial Carrier (MC) TCDB:2.A.29.2.2 (r0829)
   succinate [cytosol] + sulfate [mitochondrion] ⇌ succinate [mitochondrion] + sulfate [cytosol]
   Genes: Slc25a10

127. Malate:sulfate antiport, mitochondrial (MALSO4tm)
   sulfate [mitochondrion] + (s)-malate(2-) [cytosol] ⇌ sulfate [cytosol] + (s)-malate(2-) [mitochondrion]
   Genes: Slc25a10

128. Malate:sulfite antiport, mitochondrial (MALSO3tm)
   sulfite [mitochondrion] + (s)-malate(2-) [cytosol] ⇌ sulfite [cytosol] + (s)-malate(2-) [mitochondrion]
   Genes: Slc25a10

129. malate transport, mitochondrial (MALtm)
   phosphate [mitochondrion] + (s)-malate(2-) [cytosol] ⇌ phosphate [cytosol] + (s)-malate(2-) [mitochondrion]
   Genes: Slc25a10

130. Malate:thiosulfate antiport, mitochondrial (MALTSULtm)
   thiosulfate [mitochondrion] + (s)-malate(2-) [cytosol] ⇌ (s)-malate(2-) [mitochondrion] + thiosulfate [cytosol]
   Genes: Slc25a10

131. Mitochondrial Carrier (MC) TCDB:2.A.29.2.2 (r0830)
   succinate [cytosol] + sulfite [mitochondrion] ⇌ succinate [mitochondrion] + sulfite [cytosol]
   Genes: Slc25a10

132. Sulfite/malonoate carrier, mitochondrial (r0836)
   sulfite [mitochondrion] + malonate; propanedioate [cytosol] ⇌ sulfite [cytosol] + malonate; propanedioate [mitochondrion]
   Genes: Slc25a10

133. Pi/malonoate carrier, mitochondrial (r0834)
   phosphate [mitochondrion] + malonate; propanedioate [cytosol] ⇌ phosphate [cytosol] + malonate; propanedioate [mitochondrion]
   Genes: Slc25a10

134. Sulfate/malonoate carrier, mitochondrial (r0835)
   sulfate [mitochondrion] + malonate; propanedioate [cytosol] ⇌ sulfate [cytosol] + malonate; propanedioate [mitochondrion]
   Genes: Slc25a10